Tryptophan metabolism in Staphylococcus hominis SK119
Subsystem of AGORA2 Staphylococcus hominis SK119, a genome-scale metabolic model of Staphylococcus hominis SK119, version 2.01. It holds 13 reactions and 20 genes.

1. Acetyl Coenzyme A C-Acetyltransferase (ACACT1r), EC 2.3.1.9
   2 Acetyl-CoA <=> Acetoacetyl-CoA + CoA  (cytosol)
   Genes: (STAHO0001_RS04750 or WP_002449441.1 or STAHO0001_RS06345) or (STAHO0001_RS06345 or STAHO0001_RS04750 or WP_039984054.1)

2. anthranilate synthase (ANS), EC 4.1.3.27
   chorismate + L-glutamine => anthranilate + L-glutamate + H+ + Pyruvate  (cytosol)
   Genes: 629742.3.1802_1.peg or 629742.3.1803_2.peg

3. anthranilate phosphoribosyltransferase (ANPRT), EC 2.4.2.18
   anthranilate + 5-Phospho-alpha-D-ribose 1-diphosphate => Diphosphate + N-(5-Phospho-D-ribosyl)anthranilate  (cytosol)
   Genes: 629742.3.1804_5.peg

4. phosphoribosylanthranilate isomerase (PRAI), EC 5.3.1.24
   N-(5-Phospho-D-ribosyl)anthranilate <=> 1-(2-Carboxyphenylamino)-1-deoxy-D-ribulose 5-phosphate  (cytosol)
   Genes: 629742.3.1806_6.peg

5. indole-3-glycerol-phosphate synthase (IGPS), EC 4.1.1.48
   1-(2-Carboxyphenylamino)-1-deoxy-D-ribulose 5-phosphate + H+ => C-(3-Indolyl)-glycerol 3-phosphate + CO2 + H2O  (cytosol)
   Genes: 629742.3.1805_9.peg

6. tryptophan synthase (indoleglycerol phosphate) (TRPS1), EC 4.2.1.20
   C-(3-Indolyl)-glycerol 3-phosphate + L-serine => Glyceraldehyde 3-phosphate + H2O + L-tryptophan  (cytosol)
   Genes: 629742.3.1807_11.peg or 629742.3.1808_10.peg

7. (1S,2R)-1-C-(indol-3-yl)glycerol 3-phosphate (TRPS3r), EC 4.2.1.20
   C-(3-Indolyl)-glycerol 3-phosphate <=> Glyceraldehyde 3-phosphate + Indole  (cytosol)
   Genes: (STAHO0001_RS09040 and STAHO0001_RS09045) or STAHO0001_RS05235

8. tryptophan synthase (indole) (TRPS2), EC 4.2.1.122, 4.2.1.20
   Indole + L-serine => H2O + L-tryptophan  (cytosol)
   Genes: (STAHO0001_RS09045 and STAHO0001_RS09040) or STAHO0001_RS05235

9. anthranilate synthase 2 (ANS2), EC 4.1.3.27
   chorismate + Ammonium => anthranilate + H2O + H+ + Pyruvate  (cytosol)
   Genes: STAHO0001_RS09015 and STAHO0001_RS09020

10. 5-(2-Formylethyl)-4,6-dihydroxypicolinate: NADP+ Oxidoreductase (FEDHPNTOR)
   5-(beta-Formylethyl)-4,6-dihydroxypicolinate + H2O + NADP+ <=> 5-(beta-Carboxyethyl)-4,6-dihydroxypicolinate + 2 H+ + NADPH  (cytosol)
   Genes: WP_002449739.1 or STAHO0001_RS09115

11. 5-(2-Formylethyl)-4,6-dihydroxypicolinate: NAD+ Oxidoreductase (FEDHPOR)
   5-(beta-Formylethyl)-4,6-dihydroxypicolinate + H2O + NAD+ <=> 5-(beta-Carboxyethyl)-4,6-dihydroxypicolinate + 2 H+ + NADH  (cytosol)
   Genes: STAHO0001_RS09115 or WP_002449739.1

12. Catalase (HMR_4227), EC 1.11.1.6
   2 3-hydroxyanthranilate + 4 O2 => Cinnavalininate + 2 Hydrogen peroxide + 4 H+ + 2 superoxide  (cytosol)
   Genes: STAHO0001_RS07505

13. Picolinic Acid Decarboxylase (PCLAD), EC 4.1.1.45
   cis,cis-2-amino-3-(3-oxoprop-1-enyl)but-2-enedioate + H+ => 2-aminomuconate 6-semialdehyde(1-) + CO2  (cytosol)
   Genes: WP_002449643.1